EMBL GEMs Lactobacillus hilgardii DSM 20176 ATCC 8290: Aromatic Compounds Degradation, B Ketoadipate pathway
Organism: Lactobacillus hilgardii DSM 20176 ATCC 8290
6 reactions and 3 genes.
The model file names no subsystems; reactions are grouped by the subsystem or pathway that their identifiers have in BiGG, VMH, KEGG or MetaCyc, so a group may be only a fragment of its pathway.

1. Dehydroshikimate dehydratase (DHSKDH), EC 4.2.1.118
   3-Dehydroshikimate => H2O + 3,4-Dihydroxybenzoate  (cytosol)

2. Protocatechuate 3 4 dioxygenase (PCADYOX), EC 1.13.11.3
   O2 + 3,4-Dihydroxybenzoate => 2 H+ + Cis,cis-Butadiene-1,2,4-tricarboxylate  (cytosol)

3. MUCCY kt (MUCCY_kt), EC 5.5.1.2
   H+ + Cis,cis-Butadiene-1,2,4-tricarboxylate => 4-Carboxymuconolactone  (cytosol)
   Genes: GQR93_RS01235 [WP_003551528_1]

4. 4CMLCL kt (4CMLCL_kt), EC 4.1.1.44
   H+ + 4-Carboxymuconolactone => CO2 + 5-Oxo-4,5-dihydrofuran-2-acetate  (cytosol)
   Genes: GQR93_RS11145 [WP_003635580_1]

5. 3-oxoadipate enol-lactone hydrolase (OXOAEL), EC 3.1.1.24
   H2O + 5-Oxo-4,5-dihydrofuran-2-acetate => H+ + 3-Oxoadipate  (cytosol)
   Genes: WP_003636292.1

6. 3-oxoadipate CoA-transferase (3OADPCOAT), EC 2.8.3.6
   Succinyl-CoA + 3-Oxoadipate => 3-Oxoadipyl-CoA + Succinate  (cytosol)